Biotin metabolism in Haloquadratum walsbyi (strain DSM 16854 / JCM 12705 / C23)
Subsystem of Path2Models BMID000000142092, a genome-scale metabolic model of Haloquadratum walsbyi (strain DSM 16854 / JCM 12705 / C23). It holds 4 reactions and 3 genes.
The model assigns no subsystems; reactions are grouped by the KEGG pathway of their KEGG reaction, so a group may be only a fragment of its pathway. Arrows are two-way because the pipeline did not curate directions.

1. Biotinyl-5'-AMP:apo-[carboxylase] ligase (AMP-forming), EC 6.3.4.10, 6.3.4.11, 6.3.4.15, 6.3.4.9
   H(+) + AMP + Holo-[carboxylase] <=> biotinyl-5'-AMP + Apo-[carboxylase]  (intracellular)
   Genes: HQRW_RS10285 [Hqrw_3305]

2. biotin:CoA ligase (AMP-forming), EC 6.2.1.11, 6.3.4.10, 6.3.4.11, 6.3.4.15, 6.3.4.9
   H(+) + ATP + biotin <=> diphosphate(3-) + biotinyl-5'-AMP  (intracellular)
   Genes: HQRW_RS10285 [Hqrw_3305]

3. 3-hydroxyglutaryl-[acp]-methyl-ester:NADP+ oxidoreductase, EC 1.1.1.100
   H(+) + NADPH + 3-Ketoglutaryl-[acp] methyl ester <=> NADP(+) + 3-Hydroxyglutaryl-[acp] methyl ester  (intracellular)
   Genes: HQRW_RS04550 [Hqrw_1980] or HQRW_RS06925 [Hqrw_2554]

4. 3-hydroxypimeloyl-[acp]-methyl-ester:NADP+ oxidoreductase, EC 1.1.1.100
   H(+) + NADPH + 3-Ketopimeloyl-[acp] methyl ester <=> NADP(+) + 3-Hydroxypimeloyl-[acp] methyl ester  (intracellular)
   Genes: HQRW_RS04550 [Hqrw_1980] or HQRW_RS06925 [Hqrw_2554]

Genes: HQRW_RS10285, HQRW_RS04550, HQRW_RS06925